Pathway: Cyanoamino acid metabolism - Brevundimonas sp. SGAir0440
KEGG pathway brev00460
Organism: Brevundimonas sp. SGAir0440 (Prokaryotes > Bacteria > Alphaproteobacteria > Brevundimonas)
Genes are placed on KEGG's reference pathway by orthology. The organism may not use every step.
Class: Metabolism > Metabolism of other amino acids

Reactions
* L-Asparagine => L-Aspartate. L-Asparagine + H2O <=> L-Aspartate + Ammonia (R00485, EC 3.5.1.1). Catalysed by L-asparaginase / beta-aspartyl-peptidase: E7T10_02490, E7T10_04095.
* 3-Cyano-L-alanine => gamma-Glutamyl-beta-cyanoalanine. 3-Cyano-L-alanine + L-Glutamate <=> gamma-Glutamyl-beta-cyanoalanine + H2O (R03970, EC 2.3.2.2). Catalysed by gamma-glutamyltranspeptidase / glutathione hydrolase: E7T10_01085, E7T10_06635.
* 3-Aminopropiononitrile => gamma-Glutamyl-beta-aminopropiononitrile. 3-Aminopropiononitrile + L-Glutamate <=> gamma-Glutamyl-beta-aminopropiononitrile + H2O (R03971, EC 2.3.2.2). Catalysed by gamma-glutamyltranspeptidase / glutathione hydrolase: E7T10_01085, E7T10_06635.
* Dhurrin => (S)-4-Hydroxymandelonitrile. Dhurrin + H2O <=> (S)-4-Hydroxymandelonitrile + beta-D-Glucose (R10035, EC 3.2.1.21). Catalysed by beta-glucosidase: E7T10_13025, E7T10_14665.
* Prunasin => Mandelonitrile. Prunasin + H2O <=> Mandelonitrile + D-Glucose (R02558, EC 3.2.1.21). Catalysed by beta-glucosidase: E7T10_13025, E7T10_14665.
* Amygdalin => Prunasin. Prunasin + D-Glucose <=> Amygdalin + H2O (R02985, EC 3.2.1.21). Catalysed by beta-glucosidase: E7T10_13025, E7T10_14665.
* Lotaustralin => (2R)-2-Hydroxy-2-methylbutanenitrile. Lotaustralin + H2O <=> (2R)-2-Hydroxy-2-methylbutanenitrile + beta-D-Glucose (R10039, EC 3.2.1.21). Catalysed by beta-glucosidase: E7T10_13025, E7T10_14665.
* Linamarin => Acetone cyanohydrin. Linamarin + H2O <=> Acetone cyanohydrin + beta-D-Glucose (R10040, EC 3.2.1.21). Catalysed by beta-glucosidase: E7T10_13025, E7T10_14665.
